One subsystem of AGORA 1.03 Dermacoccus nishinomiyaensis, a genome-scale metabolic model of Dermacoccus nishinomiyaensis: 137 reactions and 26 genes.

reaction | equation | compartment | EC | gene rule | PMID
3-hydroxyacyl-[acyl-carrier-protein] dehydratase (n-C12:1) | (R)-3-hydroxy-cis-dodec-5-enoyl-[acyl-carrier protein] => H2O + trans-3-cis-5-dodecenoyl-[acyl-carrier protein] | cytosol | 4.2.1.61 | - | -
3-hydroxyacyl-[acyl-carrier-protein] dehydratase (n-C14:1) | (R)-3-hydroxy-cis-myristol-7-eoyl-[acyl-carrier protein] => H2O + trans-3-cis-7-myristoleoyl-[acyl-carrier protein] | cytosol | 4.2.1.61 | - | -
3-hydroxyacyl-[acyl-carrier-protein] dehydratase (n-C16:1) | (R)-3-hydroxy-cis-palm-9-eoyl-[acyl-carrier protein] => H2O + trans-3-cis-9-palmitoleoyl-[acyl-carrier protein] | cytosol | 4.2.1.61 | - | -
3-hydroxyacyl-[acyl-carrier-protein] dehydratase (n-C18:1) | (R)-3-hydroxy-cis-vacc-11-enoyl-[acyl-carrier protein] => H2O + trans-3-cis-11-vacceoyl-[acyl-carrier protein] | cytosol | 4.2.1.61 | - | -
3-oxoacyl-[acyl-carrier-protein] synthase (n-C12:1) | cis-dec-3-enoyl-[acyl-carrier protein] (n-C10:1) + H+ + Malonyl-[acyl-carrier protein] => 3-oxo-cis-dodec-5-enoyl-[acyl-carrier protein] + acyl carrier protein + CO2 | cytosol | 2.3.1.41 | - | -
acyl-[acyl-carrier-protein] synthetase  (n-C18:0) | acyl carrier protein + ATP + octadecanoate (n-C18:0) => AMP + Octadecanoyl-ACP (n-C18:0ACP) + Diphosphate | cytosol | 6.2.1.20 | - | -
acyl-[acyl-carrier-protein] synthetase  (n-C12:0) | acyl carrier protein + ATP + laurate => AMP + Dodecanoyl-ACP (n-C12:0ACP) + Diphosphate | cytosol | 6.2.1. | - | -
3-oxoacyl-[acyl-carrier-protein] synthase (n-C14:0) | Dodecanoyl-ACP (n-C12:0ACP) + H+ + Malonyl-[acyl-carrier protein] => 3-Oxotetradecanoyl-[acyl-carrier protein] + acyl carrier protein + CO2 | cytosol | 2.3.1.86 | g.244937.CDS.1286 and g.244937.CDS.1197 | -
3-oxoacyl-[acyl-carrier-protein] reductase (n-C14:0) | 3-Oxotetradecanoyl-[acyl-carrier protein] + H+ + NADPH <=> (R)-3-Hydroxytetradecanoyl-[acyl-carrier protein] + NADP+ | cytosol | 1.1.1.100, 2.3.1.-, 2.3.1.85 | g.244937.CDS.630 or g.244937.CDS.749 or g.244937.CDS.2235 or g.244937.CDS.1273 or g.244937.CDS.1923 or g.244937.CDS.333 or g.244937.CDS.214 | -
3-hydroxyacyl-[acyl-carrier-protein] dehydratase (n-C14:0) | (R)-3-Hydroxytetradecanoyl-[acyl-carrier protein] => H2O + trans-Tetradec-2-enoyl-[acyl-carrier protein] | cytosol | 2.3.1.-, 2.3.1.85, 2.3.1.86 | - | -
enoyl-[acyl-carrier-protein] reductase (NADH) (n-C14:0) | H+ + NADH + trans-Tetradec-2-enoyl-[acyl-carrier protein] => Myristoyl-ACP (n-C14:0ACP) + NAD+ | cytosol | 2.3.1.- | g.244937.CDS.1321 | -
3-oxoacyl-[acyl-carrier-protein] synthase (n-C16:0) | H+ + Malonyl-[acyl-carrier protein] + Myristoyl-ACP (n-C14:0ACP) => 3-Oxohexadecanoyl-[acyl-carrier protein] + acyl carrier protein + CO2 | cytosol | 2.3.1.86 | g.244937.CDS.1197 and g.244937.CDS.1286 | -
3-oxoacyl-[acyl-carrier-protein] reductase (n-C16:0) | 3-Oxohexadecanoyl-[acyl-carrier protein] + H+ + NADPH <=> R-3-hydroxypalmitoyl-[acyl-carrier protein] + NADP+ | cytosol | 1.1.1.100, 2.3.1.-, 2.3.1.85 | g.244937.CDS.630 or g.244937.CDS.2235 or g.244937.CDS.749 or g.244937.CDS.1923 or g.244937.CDS.1273 or g.244937.CDS.214 or g.244937.CDS.333 | -
3-hydroxyacyl-[acyl-carrier-protein] dehydratase (n-C16:0) | R-3-hydroxypalmitoyl-[acyl-carrier protein] => H2O + trans-Hexadec-2-enoyl-[acyl-carrier protein] | cytosol | 2.3.1.-, 2.3.1.85, 2.3.1.86 | - | -
enoyl-[acyl-carrier-protein] reductase (NADH) (n-C16:0) | H+ + NADH + trans-Hexadec-2-enoyl-[acyl-carrier protein] => NAD+ + Palmitoyl-ACP (n-C16:0ACP) | cytosol | 1.3.1.9 | g.244937.CDS.1321 | -
3-oxoacyl-[acyl-carrier-protein] synthase (n-C18:0) | H+ + Malonyl-[acyl-carrier protein] + Palmitoyl-ACP (n-C16:0ACP) => 3-Oxooctadecanoyl-[acyl-carrier protein] + acyl carrier protein + CO2 | cytosol | 2.3.1.41 | g.244937.CDS.1286 and g.244937.CDS.1197 | -
3-oxoacyl-[acyl-carrier-protein] reductase (n-C18:0) | 3-Oxooctadecanoyl-[acyl-carrier protein] + H+ + NADPH <=> (R)-3-Hydroxyoctadecanoyl-[acyl-carrier protein] + NADP+ | cytosol | 1.1.1.100 | g.244937.CDS.2235 or g.244937.CDS.749 or g.244937.CDS.630 or g.244937.CDS.214 or g.244937.CDS.333 or g.244937.CDS.1923 or g.244937.CDS.1273 | -
3-hydroxyacyl-[acyl-carrier-protein] dehydratase (n-C18:0) | (R)-3-Hydroxyoctadecanoyl-[acyl-carrier protein] => H2O + trans-octadec-2-enoyl-[acyl-carrier protein] | cytosol | 2.3.1.-, 4.2.1.-, 4.2.1.61 | - | -
enoyl-[acyl-carrier-protein] reductase (NADH) (n-C18:0) | H+ + NADH + trans-octadec-2-enoyl-[acyl-carrier protein] => NAD+ + Octadecanoyl-ACP (n-C18:0ACP) | cytosol | 1.3.1.9 | g.244937.CDS.1321 | -
3-hydroxy-palmetoyl-ACP synthesis | 2 H+ + Malonyl-[acyl-carrier protein] + Myristoyl-ACP (n-C14:0ACP) + NADPH => R-3-hydroxypalmitoyl-[acyl-carrier protein] + acyl carrier protein + CO2 + NADP+ | cytosol | - | - | -
3-oxoacyl-[acyl-carrier-protein] synthase (n-C14:1) | cis-dodec-5-enoyl-[acyl-carrier protein] (n-C12:1) + H+ + Malonyl-[acyl-carrier protein] => 3-oxo-cis-myristol-7-eoyl-[acyl-carrier protein] + acyl carrier protein + CO2 | cytosol | 2.3.1.41 | - | -
3-oxoacyl-[acyl-carrier-protein] synthase (n-C16:1) | H+ + Malonyl-[acyl-carrier protein] + cis-tetradec-7-enoyl-[acyl-carrier protein] (n-C14:1) => 3-oxo-cis-palm-9-eoyl-[acyl-carrier protein] + acyl carrier protein + CO2 | cytosol | 2.3.1.41 | - | -
3-oxoacyl-[acyl-carrier-protein] synthase (n-C18:1) | H+ + cis-hexadec-9-enoyl-[acyl-carrier protein] (n-C16:1) + Malonyl-[acyl-carrier protein] => 3-oxo-cis-vacc-11-enoyl-[acyl-carrier protein] + acyl carrier protein + CO2 | cytosol | 2.3.1.179 | - | -
2-methylpropionyl-ACPmalonyl-[acyl-carrier-protein] C-acyltransferase (decarboxylating) | 2-methylpropionyl-ACP,isobutyryl-ACP + H+ + Malonyl-[acyl-carrier protein] => 4-methyl-3-oxo-pentanoyl-ACP + acyl carrier protein + CO2 | cytosol | - | g.244937.CDS.1286 and g.244937.CDS.1197 | -
4-methyl-3-oxo-pentanoyl-ACPNADP+ oxidoreductase | 4-methyl-3-oxo-pentanoyl-ACP + H+ + NADPH <=> 4-methyl-3-hydroxy-pentanoyl-ACP + NADP+ | cytosol | - | g.244937.CDS.1923 or g.244937.CDS.1273 or g.244937.CDS.214 or g.244937.CDS.333 or g.244937.CDS.630 or g.244937.CDS.2235 or g.244937.CDS.749 | -
3-methylbutanoyl-ACPmalonyl-[acyl-carrier-protein] C-acyltransferase (decarboxylating) | 3-methylbutanoyl-ACP,isovaleryl-ACP + H+ + Malonyl-[acyl-carrier protein] => 5-methyl-3-oxo-hexanoyl-ACP + acyl carrier protein + CO2 | cytosol | - | g.244937.CDS.1197 and g.244937.CDS.1286 | -
5-methyl-3-oxo-hexanoyl-ACPNADP+ oxidoreductase | 5-methyl-3-oxo-hexanoyl-ACP + H+ + NADPH <=> 5-methyl-3-hydroxy-hexanoyl-ACP + NADP+ | cytosol | - | g.244937.CDS.630 or g.244937.CDS.2235 or g.244937.CDS.749 or g.244937.CDS.1923 or g.244937.CDS.1273 or g.244937.CDS.214 or g.244937.CDS.333 | -
5-methyl-3-hydroxy-hexanoyl-ACP hydro-lyase | 5-methyl-3-hydroxy-hexanoyl-ACP => 5-methyl-trans-hex-2-enoyl-ACP + H2O | cytosol | - | unknown gene | -
5-methyl-trans-hex-2-enoyl-ACPNAD+ oxidoreductase (A-specific) | 5-methyl-trans-hex-2-enoyl-ACP + H+ + NADH => 5-methyl-hexanoyl-ACP + NAD+ | cytosol | - | g.244937.CDS.1321 | -
5-methyl-hexanoyl-ACPmalonyl-[acyl-carrier-protein] C-acyltransferase (decarboxylating) | 5-methyl-hexanoyl-ACP + H+ + Malonyl-[acyl-carrier protein] => 7-methyl-3-oxo-octanoyl-ACP + acyl carrier protein + CO2 | cytosol | - | g.244937.CDS.1286 and g.244937.CDS.1197 | -
7-methyl-3-oxo-octanoyl-ACPNADP+ oxidoreductase | 7-methyl-3-oxo-octanoyl-ACP + H+ + NADPH <=> 7-methyl-3-hydroxy-octanoyl-ACP + NADP+ | cytosol | - | g.244937.CDS.1923 or g.244937.CDS.1273 or g.244937.CDS.333 or g.244937.CDS.214 or g.244937.CDS.630 or g.244937.CDS.2235 or g.244937.CDS.749 | -
7-methyl-3-hydroxy-octanoyl-ACP hydro-lyase | 7-methyl-3-hydroxy-octanoyl-ACP => 7-methyl-trans-oct-2-enoyl-ACP + H2O | cytosol | - | unknown gene | -
7-methyl-trans-oct-2-enoyl-ACPNAD+ oxidoreductase (A-specific) | 7-methyl-trans-oct-2-enoyl-ACP + H+ + NADH => 7-methyl-octanoyl-ACP + NAD+ | cytosol | - | g.244937.CDS.1321 | -
7-methyl-octanoyl-ACPmalonyl-[acyl-carrier-protein] C-acyltransferase (decarboxylating) | 7-methyl-octanoyl-ACP + H+ + Malonyl-[acyl-carrier protein] => 9-methyl-3-oxo-decanoyl-ACP + acyl carrier protein + CO2 | cytosol | - | g.244937.CDS.1286 and g.244937.CDS.1197 | -
9-methyl-3-oxo-decanoyl-ACPNADP+ oxidoreductase | 9-methyl-3-oxo-decanoyl-ACP + H+ + NADPH <=> 9-methyl-3-hydroxy-decanoyl-ACP + NADP+ | cytosol | - | g.244937.CDS.333 or g.244937.CDS.214 or g.244937.CDS.1923 or g.244937.CDS.1273 or g.244937.CDS.2235 or g.244937.CDS.749 or g.244937.CDS.630 | -
9-methyl-3-hydroxy-decanoyl-ACP hydro-lyase | 9-methyl-3-hydroxy-decanoyl-ACP => 9-methyl-trans-dec-2-enoyl-ACP + H2O | cytosol | - | unknown gene | -
9-methyl-trans-dec-2-enoyl-ACPNAD+ oxidoreductase (A-specific) | 9-methyl-trans-dec-2-enoyl-ACP + H+ + NADH => 9-methyl-decanoyl-ACP + NAD+ | cytosol | - | g.244937.CDS.1321 | -
9-methyl-decanoyl-ACPmalonyl-[acyl-carrier-protein] C-acyltransferase (decarboxylating) | 9-methyl-decanoyl-ACP + H+ + Malonyl-[acyl-carrier protein] => 11-methyl-3-oxo-dodecanoyl-ACP + acyl carrier protein + CO2 | cytosol | - | g.244937.CDS.1197 and g.244937.CDS.1286 | -
11-methyl-3-oxo-dodecanoyl-ACPNADP+ oxidoreductase | 11-methyl-3-oxo-dodecanoyl-ACP + H+ + NADPH <=> 11-methyl-3-hydroxy-dodecanoyl-ACP + NADP+ | cytosol | - | g.244937.CDS.333 or g.244937.CDS.214 or g.244937.CDS.1273 or g.244937.CDS.1923 or g.244937.CDS.749 or g.244937.CDS.2235 or g.244937.CDS.630 | -
11-methyl-3-hydroxy-dodecanoyl-ACP hydro-lyase | 11-methyl-3-hydroxy-dodecanoyl-ACP => 11-methyl-trans-dodec-2-enoyl-ACP + H2O | cytosol | - | unknown gene | -
11-methyl-trans-dodec-2-enoyl-ACPNAD+ oxidoreductase (A-specific) | 11-methyl-trans-dodec-2-enoyl-ACP + H+ + NADH => 11-methyl-dodecanoyl-ACP + NAD+ | cytosol | - | g.244937.CDS.1321 | -
11-methyl-dodecanoyl-ACPmalonyl-[acyl-carrier-protein] C-acyltransferase (decarboxylating) | 11-methyl-dodecanoyl-ACP + H+ + Malonyl-[acyl-carrier protein] => 13-methyl-3-oxo-tetra-decanoyl-ACP + acyl carrier protein + CO2 | cytosol | - | g.244937.CDS.1197 and g.244937.CDS.1286 | -
13-methyl-3-oxo-tetra-decanoyl-ACPNADP+ oxidoreductase | 13-methyl-3-oxo-tetra-decanoyl-ACP + H+ + NADPH <=> 13-methyl-3-hydroxy-tetra-decanoyl-ACP + NADP+ | cytosol | - | g.244937.CDS.2235 or g.244937.CDS.749 or g.244937.CDS.630 or g.244937.CDS.333 or g.244937.CDS.214 or g.244937.CDS.1923 or g.244937.CDS.1273 | -
13-methyl-3-hydroxy-tetra-decanoyl-ACP hydro-lyase | 13-methyl-3-hydroxy-tetra-decanoyl-ACP => 13-methyl-trans-tetra-dec-2-enoyl-ACP + H2O | cytosol | - | unknown gene | -
13-methyl-trans-tetra-dec-2-enoyl-ACPNAD+ oxidoreductase (A-specific) | 13-methyl-trans-tetra-dec-2-enoyl-ACP + H+ + NADH => 13-methyl-tetra-decanoyl-ACP + NAD+ | cytosol | - | g.244937.CDS.1321 | -
13-methyl-tetra-decanoyl-ACPmalonyl-[acyl-carrier-protein] C-acyltransferase (decarboxylating) | 13-methyl-tetra-decanoyl-ACP + H+ + Malonyl-[acyl-carrier protein] => 15-methyl-3-oxo-hexa-decanoyl-ACP + acyl carrier protein + CO2 | cytosol | - | g.244937.CDS.1197 and g.244937.CDS.1286 | -
15-methyl-3-oxo-hexa-decanoyl-ACPNADP+ oxidoreductase | 15-methyl-3-oxo-hexa-decanoyl-ACP + H+ + NADPH <=> 15-methyl-3-hydroxy-hexa-decanoyl-ACP + NADP+ | cytosol | - | g.244937.CDS.749 or g.244937.CDS.2235 or g.244937.CDS.630 or g.244937.CDS.214 or g.244937.CDS.333 or g.244937.CDS.1273 or g.244937.CDS.1923 | -
15-methyl-3-hydroxy-hexa-decanoyl-ACP hydro-lyase | 15-methyl-3-hydroxy-hexa-decanoyl-ACP => 15-methyl-trans-hexa-dec-2-enoyl-ACP + H2O | cytosol | - | unknown gene | -
15-methyl-trans-hexa-dec-2-enoyl-ACPNAD+ oxidoreductase (A-specific) | 15-methyl-trans-hexa-dec-2-enoyl-ACP + H+ + NADH => 15-methyl-hexa-decanoyl-ACP + NAD+ | cytosol | - | g.244937.CDS.1321 | -
4-methyl-3-oxo-hexanoyl-ACPmalonyl-[acyl-carrier-protein] C-acyltransferase (decarboxylating) | 2-methylbutanoyl-ACP,2-methylbutyryl-ACP + H+ + Malonyl-[acyl-carrier protein] => 4-methyl-3-oxo-hexanoyl-ACP + acyl carrier protein + CO2 | cytosol | - | g.244937.CDS.1286 and g.244937.CDS.1197 | -
4-methyl-3-oxo-hexanoyl-ACPNADP+ oxidoreductase | 4-methyl-3-oxo-hexanoyl-ACP + H+ + NADPH <=> 4-methyl-3-hydroxy-hexanoyl-ACP + NADP+ | cytosol | - | g.244937.CDS.630 or g.244937.CDS.749 or g.244937.CDS.2235 or g.244937.CDS.1273 or g.244937.CDS.1923 or g.244937.CDS.214 or g.244937.CDS.333 | -
4-methyl-3-hydroxy-hexanoyl-ACP hydro-lyase | 4-methyl-3-hydroxy-hexanoyl-ACP => 4-methyl-trans-hex-2-enoyl-ACP + H2O | cytosol | - | unknown gene | -
4-methyl-trans-hex-2-enoyl-ACPNAD+ oxidoreductase (A-specific) | 4-methyl-trans-hex-2-enoyl-ACP + H+ + NADH => 4-methyl-hexanoyl-ACP + NAD+ | cytosol | - | g.244937.CDS.1321 | -
4-methyl-hexanoyl-ACPmalonyl-[acyl-carrier-protein] C-acyltransferase (decarboxylating) | 4-methyl-hexanoyl-ACP + H+ + Malonyl-[acyl-carrier protein] => 6-methyl-3-oxo-octanoyl-ACP + acyl carrier protein + CO2 | cytosol | - | g.244937.CDS.1286 and g.244937.CDS.1197 | -
6-methyl-3-oxo-octanoyl-ACPNADP+ oxidoreductase | 6-methyl-3-oxo-octanoyl-ACP + H+ + NADPH <=> 6-methyl-3-hydroxy-octanoyl-ACP + NADP+ | cytosol | - | g.244937.CDS.2235 or g.244937.CDS.749 or g.244937.CDS.630 or g.244937.CDS.333 or g.244937.CDS.214 or g.244937.CDS.1923 or g.244937.CDS.1273 | -
6-methyl-3-hydroxy-octanoyl-ACP hydro-lyase | 6-methyl-3-hydroxy-octanoyl-ACP => 6-methyl-trans-oct-2-enoyl-ACP + H2O | cytosol | - | unknown gene | -
6-methyl-trans-oct-2-enoyl-ACPNAD+ oxidoreductase (A-specific) | 6-methyl-trans-oct-2-enoyl-ACP + H+ + NADH => 6-methyl-octanoyl-ACP + NAD+ | cytosol | - | g.244937.CDS.1321 | -
6-methyl-octanoyl-ACPmalonyl-[acyl-carrier-protein] C-acyltransferase (decarboxylating) | 6-methyl-octanoyl-ACP + H+ + Malonyl-[acyl-carrier protein] => 8-methyl-3-oxo-decanoyl-ACP + acyl carrier protein + CO2 | cytosol | - | g.244937.CDS.1286 and g.244937.CDS.1197 | -
8-methyl-3-oxo-decanoyl-ACPNADP+ oxidoreductase | 8-methyl-3-oxo-decanoyl-ACP + H+ + NADPH <=> 8-methyl-3-hydroxy-decanoyl-ACP + NADP+ | cytosol | - | g.244937.CDS.630 or g.244937.CDS.2235 or g.244937.CDS.749 or g.244937.CDS.1923 or g.244937.CDS.1273 or g.244937.CDS.333 or g.244937.CDS.214 | -
8-methyl-3-hydroxy-decanoyl-ACP hydro-lyase | 8-methyl-3-hydroxy-decanoyl-ACP => 8-methyl-trans-dec-2-enoyl-ACP + H2O | cytosol | - | unknown gene | -
8-methyl-trans-dec-2-enoyl-ACPNAD+ oxidoreductase (A-specific) | 8-methyl-trans-dec-2-enoyl-ACP + H+ + NADH => 8-methyl-decanoyl-ACP + NAD+ | cytosol | - | g.244937.CDS.1321 | -
8-methyl-decanoyl-ACPmalonyl-[acyl-carrier-protein] C-acyltransferase (decarboxylating) | 8-methyl-decanoyl-ACP + H+ + Malonyl-[acyl-carrier protein] => 10-methyl-3-oxo-dodecanoyl-ACP + acyl carrier protein + CO2 | cytosol | - | g.244937.CDS.1286 and g.244937.CDS.1197 | -
10-methyl-3-oxo-dodecanoyl-ACPNADP+ oxidoreductase | 10-methyl-3-oxo-dodecanoyl-ACP + H+ + NADPH <=> 10-methyl-3-hydroxy-dodecanoyl-ACP + NADP+ | cytosol | - | g.244937.CDS.749 or g.244937.CDS.2235 or g.244937.CDS.630 or g.244937.CDS.333 or g.244937.CDS.214 or g.244937.CDS.1273 or g.244937.CDS.1923 | -
10-methyl-3-hydroxy-dodecanoyl-ACP hydro-lyase | 10-methyl-3-hydroxy-dodecanoyl-ACP => 10-methyl-trans-dodec-2-enoyl-ACP + H2O | cytosol | - | unknown gene | -
10-methyl-trans-dodec-2-enoyl-ACPNAD+ oxidoreductase (A-specific) | 10-methyl-trans-dodec-2-enoyl-ACP + H+ + NADH => 10-methyl-dodecanoyl-ACP + NAD+ | cytosol | - | g.244937.CDS.1321 | -
10-methyl-dodecanoyl-ACPmalonyl-[acyl-carrier-protein] C-acyltransferase (decarboxylating) | 10-methyl-dodecanoyl-ACP + H+ + Malonyl-[acyl-carrier protein] => 12-methyl-3-oxo-tetra-decanoyl-ACP + acyl carrier protein + CO2 | cytosol | - | g.244937.CDS.1197 and g.244937.CDS.1286 | -
12-methyl-3-oxo-tetra-decanoyl-ACPNADP+ oxidoreductase | 12-methyl-3-oxo-tetra-decanoyl-ACP + H+ + NADPH <=> 12-methyl-3-hydroxy-tetra-decanoyl-ACP + NADP+ | cytosol | - | g.244937.CDS.749 or g.244937.CDS.2235 or g.244937.CDS.630 or g.244937.CDS.333 or g.244937.CDS.214 or g.244937.CDS.1273 or g.244937.CDS.1923 | -
12-methyl-3-hydroxy-tetra-decanoyl-ACP hydro-lyase | 12-methyl-3-hydroxy-tetra-decanoyl-ACP => 12-methyl-trans-tetra-dec-2-enoyl-ACP + H2O | cytosol | - | unknown gene | -
12-methyl-trans-tetra-dec-2-enoyl-ACPNAD+ oxidoreductase (A-specific) | 12-methyl-trans-tetra-dec-2-enoyl-ACP + H+ + NADH => 12-methyl-tetra-decanoyl-ACP + NAD+ | cytosol | - | g.244937.CDS.1321 | -
12-methyl-tetra-decanoyl-ACPmalonyl-[acyl-carrier-protein] C-acyltransferase (decarboxylating) | 12-methyl-tetra-decanoyl-ACP + H+ + Malonyl-[acyl-carrier protein] => 14-methyl-3-oxo-hexa-decanoyl-ACP + acyl carrier protein + CO2 | cytosol | - | g.244937.CDS.1286 and g.244937.CDS.1197 | -
14-methyl-3-oxo-hexa-decanoyl-ACPNADP+ oxidoreductase | 14-methyl-3-oxo-hexa-decanoyl-ACP + H+ + NADPH <=> 14-methyl-3-hydroxy-hexa-decanoyl-ACP + NADP+ | cytosol | - | g.244937.CDS.630 or g.244937.CDS.749 or g.244937.CDS.2235 or g.244937.CDS.1273 or g.244937.CDS.1923 or g.244937.CDS.333 or g.244937.CDS.214 | -
14-methyl-3-hydroxy-hexa-decanoyl-ACP hydro-lyase | 14-methyl-3-hydroxy-hexa-decanoyl-ACP => 14-methyl-trans-hexa-dec-2-enoyl-ACP + H2O | cytosol | - | unknown gene | -
14-methyl-trans-hexa-dec-2-enoyl-ACPNAD+ oxidoreductase (A-specific) | 14-methyl-trans-hexa-dec-2-enoyl-ACP + H+ + NADH => 14-methyl-hexa-decanoyl-ACP + NAD+ | cytosol | - | g.244937.CDS.1321 | -
10-methyl-trans-undec-2-enoyl-ACPNAD+ oxidoreductase (A-specific) | 10-methyl-trans-undec-2-enoyl-ACP + H+ + NADH => 10-methyl-undecanoyl-ACP + NAD+ | cytosol | - | g.244937.CDS.1321 | -
10-methyl-undecanoyl-ACPmalonyl-[acyl-carrier-protein] C-acyltransferase (decarboxylating) | 10-methyl-undecanoyl-ACP + H+ + Malonyl-[acyl-carrier protein] => 12-methyl-3-oxo-tridecanoyl-ACP + acyl carrier protein + CO2 | cytosol | - | g.244937.CDS.1286 and g.244937.CDS.1197 | -
12-methyl-3-oxo-tridecanoyl-ACPNADP+ oxidoreductase | 12-methyl-3-oxo-tridecanoyl-ACP + H+ + NADPH <=> 12-methyl-3-hydroxy-tridecanoyl-ACP + NADP+ | cytosol | - | g.244937.CDS.1923 or g.244937.CDS.1273 or g.244937.CDS.333 or g.244937.CDS.214 or g.244937.CDS.630 or g.244937.CDS.2235 or g.244937.CDS.749 | -
12-methyl-trans-tridec-2-enoyl-ACPNAD+ oxidoreductase (A-specific) | 12-methyl-trans-tridec-2-enoyl-ACP + H+ + NADH => 12-methyl-tridecanoyl-ACP + NAD+ | cytosol | - | g.244937.CDS.1321 | -
12-methyl-tridecanoyl-ACPmalonyl-[acyl-carrier-protein] C-acyltransferase (decarboxylating) | 12-methyl-tridecanoyl-ACP + H+ + Malonyl-[acyl-carrier protein] => 14-methyl-3-oxo-pentadecanoyl-ACP + acyl carrier protein + CO2 | cytosol | - | g.244937.CDS.1286 and g.244937.CDS.1197 | -
14-methyl-3-oxo-pentadecanoyl-ACPNADP+ oxidoreductase | 14-methyl-3-oxo-pentadecanoyl-ACP + H+ + NADPH <=> 14-methyl-3-hydroxy-pentadecanoyl-ACP + NADP+ | cytosol | - | g.244937.CDS.1273 or g.244937.CDS.1923 or g.244937.CDS.214 or g.244937.CDS.333 or g.244937.CDS.630 or g.244937.CDS.749 or g.244937.CDS.2235 | -
14-methyl-trans-pentadec-2-enoyl-ACPNAD+ oxidoreductase (A-specific) | 14-methyl-trans-pentadec-2-enoyl-ACP + H+ + NADH => 14-methyl-pentadecanoyl-ACP + NAD+ | cytosol | - | g.244937.CDS.1321 | -
4-methyl-trans-pent-2-enoyl-ACPNAD+ oxidoreductase (A-specific) | 4-methyl-trans-pent-2-enoyl-ACP + H+ + NADH => 4-methyl-pentanoyl-ACP + NAD+ | cytosol | - | g.244937.CDS.1321 | -
4-methyl-pentanoyl-ACPmalonyl-[acyl-carrier-protein] C-acyltransferase (decarboxylating) | 4-methyl-pentanoyl-ACP + H+ + Malonyl-[acyl-carrier protein] => 6-methyl-3-oxo-heptanoyl-ACP + acyl carrier protein + CO2 | cytosol | - | g.244937.CDS.1197 and g.244937.CDS.1286 | -
6-methyl-3-oxo-heptanoyl-ACPNADP+ oxidoreductase | 6-methyl-3-oxo-heptanoyl-ACP + H+ + NADPH <=> 6-methyl-3-hydroxy-heptanoyl-ACP + NADP+ | cytosol | - | g.244937.CDS.214 or g.244937.CDS.333 or g.244937.CDS.1273 or g.244937.CDS.1923 or g.244937.CDS.749 or g.244937.CDS.2235 or g.244937.CDS.630 | -
6-methyl-trans-hept-2-enoyl-ACPNAD+ oxidoreductase (A-specific) | 6-methyl-trans-hept-2-enoyl-ACP + H+ + NADH => 6-methyl-heptanoyl-ACP + NAD+ | cytosol | - | g.244937.CDS.1321 | -
6-methyl-heptanoyl-ACPmalonyl-[acyl-carrier-protein] C-acyltransferase (decarboxylating) | 6-methyl-heptanoyl-ACP + H+ + Malonyl-[acyl-carrier protein] => 8-methyl-3-oxo-nonanoyl-ACP + acyl carrier protein + CO2 | cytosol | - | g.244937.CDS.1286 and g.244937.CDS.1197 | -
8-methyl-3-oxo-nonanoyl-ACPNADP+ oxidoreductase | 8-methyl-3-oxo-nonanoyl-ACP + H+ + NADPH <=> 8-methyl-3-hydroxy-nonanoyl-ACP + NADP+ | cytosol | - | g.244937.CDS.214 or g.244937.CDS.333 or g.244937.CDS.1923 or g.244937.CDS.1273 or g.244937.CDS.2235 or g.244937.CDS.749 or g.244937.CDS.630 | -
8-methyl-trans-non-2-enoyl-ACPNAD+ oxidoreductase (A-specific) | 8-methyl-trans-non-2-enoyl-ACP + H+ + NADH => 8-methyl-nonanoyl-ACP + NAD+ | cytosol | - | g.244937.CDS.1321 | -
8-methyl-nonanoyl-ACPmalonyl-[acyl-carrier-protein] C-acyltransferase (decarboxylating) | 8-methyl-nonanoyl-ACP + H+ + Malonyl-[acyl-carrier protein] => 10-methyl-3-oxo-undecanoyl-ACP + acyl carrier protein + CO2 | cytosol | - | g.244937.CDS.1197 and g.244937.CDS.1286 | -
10-methyl-3-oxo-undecanoyl-ACPNADP+ oxidoreductase | 10-methyl-3-oxo-undecanoyl-ACP + H+ + NADPH <=> 10-methyl-3-hydroxy-undecanoyl-ACP + NADP+ | cytosol | - | g.244937.CDS.214 or g.244937.CDS.333 or g.244937.CDS.1273 or g.244937.CDS.1923 or g.244937.CDS.749 or g.244937.CDS.2235 or g.244937.CDS.630 | -
3-hydroxyacyl-CoA dehydratase (3-hydroxyisobutyryl-CoA) | 2-Methylprop-2-enoyl-CoA + H2O => (S)-3-Hydroxyisobutyryl-CoA | cytosol | 4.2.1.17 | g.244937.CDS.285 or g.244937.CDS.2188 or g.244937.CDS.1146 or g.244937.CDS.1036 | -
2-Methylprop-2-enoyl-CoA (2-Methylbut-2-enoyl-CoA) | 2-methylcrotonoyl-CoA(4-) + H2O <=> (2S,3S)-3-hydroxy-2-methylbutanoyl-CoA(4-) | cytosol | - | g.244937.CDS.1036 or g.244937.CDS.1146 or g.244937.CDS.2188 or g.244937.CDS.285 | -
3-hydroxyacyl-CoA dehydrogenase (2-Methylacetoacetyl-CoA) | (2S,3S)-3-hydroxy-2-methylbutanoyl-CoA(4-) + NAD+ <=> 2-methylacetoacetyl-CoA(4-) + H+ + NADH | cytosol | 1.1.1.178, 1.1.1.35 | ((g.244937.CDS.1539 or g.244937.CDS.1146 or g.244937.CDS.2433) and unknown gene) or (g.244937.CDS.1539 or g.244937.CDS.2433 or g.244937.CDS.1146) | -
fatty-acid--CoA ligase (tetradecanoate) | ATP + CoA + tetradecanoate (n-C14:0) <=> AMP + Diphosphate + Tetradecanoyl-CoA (n-C14:0CoA) | cytosol | - | g.244937.CDS.1804 or g.244937.CDS.2004 or g.244937.CDS.626 or g.244937.CDS.1182 or g.244937.CDS.830 or g.244937.CDS.245 or g.244937.CDS.2430 or g.244937.CDS.888 or g.244937.CDS.1507 or g.244937.CDS.368 | -
fatty-acid--CoA ligase (hexadecanoate) | ATP + CoA + Hexadecanoate (n-C16:0) <=> AMP + Palmitoyl-CoA (n-C16:0CoA) + Diphosphate | cytosol | 6.2.1.3 | g.244937.CDS.1182 or g.244937.CDS.830 or g.244937.CDS.245 or g.244937.CDS.2004 or g.244937.CDS.1804 or g.244937.CDS.626 or g.244937.CDS.1507 or g.244937.CDS.368 or g.244937.CDS.888 or g.244937.CDS.2430 | -
Fatty-Acid- Coenzyme A Ligase (Hexadecenoate) | ATP + CoA + Hexadecenoate (n-C16:1) <=> AMP + Hexadecenoyl-CoA (n-C16:1CoA) + Diphosphate | cytosol | - | g.244937.CDS.245 or g.244937.CDS.830 or g.244937.CDS.1182 or g.244937.CDS.626 or g.244937.CDS.2004 or g.244937.CDS.1804 or g.244937.CDS.888 or g.244937.CDS.368 or g.244937.CDS.1507 or g.244937.CDS.2430 | -
fatty-acid--CoA ligase (octadecanoate) | ATP + CoA + octadecanoate (n-C18:0) <=> AMP + Diphosphate + Stearoyl-CoA (n-C18:0CoA) | cytosol | 6.2.1.3 | g.244937.CDS.2430 or g.244937.CDS.368 or g.244937.CDS.1507 or g.244937.CDS.888 or g.244937.CDS.626 or g.244937.CDS.1804 or g.244937.CDS.2004 or g.244937.CDS.830 or g.244937.CDS.245 or g.244937.CDS.1182 | -
fatty-acid--CoA ligase (octadecenoate) | ATP + CoA + octadecenoate (n-C18:1) <=> AMP + Octadecenoyl-CoA (n-C18:1CoA) + Diphosphate | cytosol | - | g.244937.CDS.2430 or g.244937.CDS.888 or g.244937.CDS.368 or g.244937.CDS.1507 or g.244937.CDS.626 or g.244937.CDS.2004 or g.244937.CDS.1804 or g.244937.CDS.245 or g.244937.CDS.830 or g.244937.CDS.1182 | -
fatty-acid--CoA ligase (ANTEISO15) | ATP + CoA + Fatty acid (Anteiso-C15:0) <=> fa4coa,Anteiso-C15:0 CoA Anteisopentadecanoyl-CoA + AMP + Diphosphate | cytosol | - | g.244937.CDS.245 or g.244937.CDS.830 or g.244937.CDS.1182 or g.244937.CDS.626 or g.244937.CDS.2004 or g.244937.CDS.1804 or g.244937.CDS.888 or g.244937.CDS.368 or g.244937.CDS.1507 or g.244937.CDS.2430 | -
fatty-acid--CoA ligase (ANTEISO17) | ATP + CoA + Fatty acid (Anteiso-C17:0) <=> fa12coa,Anteiso-C17:0 CoA Anteisoheptadecanoyl-CoA + AMP + Diphosphate | cytosol | - | g.244937.CDS.1182 or g.244937.CDS.830 or g.244937.CDS.245 or g.244937.CDS.2004 or g.244937.CDS.1804 or g.244937.CDS.626 or g.244937.CDS.1507 or g.244937.CDS.368 or g.244937.CDS.888 or g.244937.CDS.2430 | -
fatty-acid--CoA ligase (ISO14) | ATP + CoA + Fatty acid (Iso-C14:0) <=> AMP + fa1coa,Iso-C14:0 CoA Isotetradecanoyl-CoA + Diphosphate | cytosol | - | g.244937.CDS.1804 or g.244937.CDS.2004 or g.244937.CDS.626 or g.244937.CDS.1182 or g.244937.CDS.830 or g.244937.CDS.245 or g.244937.CDS.2430 or g.244937.CDS.1507 or g.244937.CDS.368 or g.244937.CDS.888 | -
fatty-acid--CoA ligase (ISO15) | ATP + CoA + Fatty acid (Iso-C15:0) <=> AMP + fa3coa,Iso-C15:0 CoA Isopentadecanoyl-CoA + Diphosphate | cytosol | - | g.244937.CDS.626 or g.244937.CDS.2004 or g.244937.CDS.1804 or g.244937.CDS.245 or g.244937.CDS.830 or g.244937.CDS.1182 or g.244937.CDS.2430 or g.244937.CDS.368 or g.244937.CDS.1507 or g.244937.CDS.888 | -
fatty-acid--CoA ligase (ISO16) | ATP + CoA + Fatty acid (iso-C16:0) <=> AMP + fa6coa,Iso-C16:0 CoA Isohexadecanoyl-CoA + Diphosphate | cytosol | - | g.244937.CDS.888 or g.244937.CDS.1507 or g.244937.CDS.368 or g.244937.CDS.2430 or g.244937.CDS.1182 or g.244937.CDS.245 or g.244937.CDS.830 or g.244937.CDS.1804 or g.244937.CDS.2004 or g.244937.CDS.626 | -
fatty-acid--CoA ligase (ISO17) | ATP + CoA + Fatty acid (Iso-C17:0) <=> AMP + fa11coa, Iso-C17:0 CoA Isoheptadecanoyl-CoA + Diphosphate | cytosol | - | g.244937.CDS.2430 or g.244937.CDS.1507 or g.244937.CDS.368 or g.244937.CDS.888 or g.244937.CDS.2004 or g.244937.CDS.1804 or g.244937.CDS.626 or g.244937.CDS.1182 or g.244937.CDS.830 or g.244937.CDS.245 | -
3-hydroxyacyl-CoA dehydrogenase (acetoacetyl-CoA) | Acetoacetyl-CoA + H+ + NADH <=> (S)-3-hydroxybutanoyl-CoA(4-) + NAD+ | cytosol | 1.1.1.35 | ((g.244937.CDS.1539 or g.244937.CDS.2433 or g.244937.CDS.1146) and unknown gene) or (g.244937.CDS.1146 or g.244937.CDS.2433 or g.244937.CDS.1539) | -
3-hydroxyacyl-CoA dehydratase (3-hydroxybutanoyl-CoA) | (S)-3-hydroxybutanoyl-CoA(4-) <=> crotonoyl-CoA(4-) + H2O | cytosol | 4.2.1.150, 4.2.1.17, 4.2.1.55 | g.244937.CDS.285 or g.244937.CDS.2188 or g.244937.CDS.1146 or g.244937.CDS.1036 | -
3-hydroxyacyl-CoA dehydrogenase (3-oxohexanoyl-CoA) | 3-Oxohexanoyl-CoA + H+ + NADH <=> (S)-3-Hydroxyhexanoyl-CoA + NAD+ | cytosol | 1.1.1.211, 1.1.1.35 | (unknown gene and (g.244937.CDS.1539 or g.244937.CDS.1146 or g.244937.CDS.2433)) or (g.244937.CDS.1539 or g.244937.CDS.1146 or g.244937.CDS.2433) | -
3-hydroxyacyl-CoA dehydrogenase (3-oxooctanoyl-CoA) | 3-Oxooctanoyl-CoA + H+ + NADH <=> (S)-3-Hydroxyoctanoyl-CoA + NAD+ | cytosol | 1.1.1.211, 1.1.1.35 | (unknown gene and (g.244937.CDS.1146 or g.244937.CDS.2433 or g.244937.CDS.1539)) or (g.244937.CDS.1539 or g.244937.CDS.1146 or g.244937.CDS.2433) | -
3-hydroxyacyl-CoA dehydratase (3-hydroxyoctanoyl-CoA) | (S)-3-Hydroxyoctanoyl-CoA <=> H2O + trans-Oct-2-enoyl-CoA | cytosol | 4.2.1.17, 4.2.1.74 | g.244937.CDS.2188 or g.244937.CDS.1146 or g.244937.CDS.285 or g.244937.CDS.1036 | -
3-hydroxyacyl-CoA dehydrogenase (3-oxodecanoyl-CoA) | 3-Oxodecanoyl-CoA + H+ + NADH <=> (S)-3-Hydroxydecanoyl-CoA + NAD+ | cytosol | 1.1.1.211, 1.1.1.35 | (unknown gene and (g.244937.CDS.1539 or g.244937.CDS.2433 or g.244937.CDS.1146)) or (g.244937.CDS.1539 or g.244937.CDS.2433 or g.244937.CDS.1146) | -
3-hydroxyacyl-CoA dehydratase (3-hydroxydecanoyl-CoA) | (S)-3-Hydroxydecanoyl-CoA <=> trans-Dec-2-enoyl-CoA + H2O | cytosol | 4.2.1.17, 4.2.1.74 | g.244937.CDS.1036 or g.244937.CDS.285 or g.244937.CDS.2188 or g.244937.CDS.1146 | -
3-hydroxyacyl-CoA dehydrogenase (3-oxododecanoyl-CoA) | 3-Oxododecanoyl-CoA + H+ + NADH <=> (S)-3-Hydroxydodecanoyl-CoA + NAD+ | cytosol | 1.1.1.211, 1.1.1.35 | ((g.244937.CDS.1539 or g.244937.CDS.1146 or g.244937.CDS.2433) and unknown gene) or (g.244937.CDS.1539 or g.244937.CDS.1146 or g.244937.CDS.2433) | -
3-hydroxyacyl-CoA dehydratase (3-hydroxydodecanoyl-CoA) | (S)-3-Hydroxydodecanoyl-CoA <=> trans-Dodec-2-enoyl-CoA + H2O | cytosol | 4.2.1.17, 4.2.1.74 | g.244937.CDS.2188 or g.244937.CDS.1146 or g.244937.CDS.285 or g.244937.CDS.1036 | -
3-hydroxyacyl-CoA dehydrogenase (3-oxotetradecanoyl-CoA) | 3-Oxotetradecanoyl-CoA + H+ + NADH <=> (S)-3-Hydroxytetradecanoyl-CoA + NAD+ | cytosol | 1.1.1.211, 1.1.1.35 | (unknown gene and (g.244937.CDS.1539 or g.244937.CDS.1146 or g.244937.CDS.2433)) or (g.244937.CDS.1146 or g.244937.CDS.2433 or g.244937.CDS.1539) | -
3-hydroxyacyl-CoA dehydratase (3-hydroxytetradecanoyl-CoA) | (S)-3-Hydroxytetradecanoyl-CoA <=> H2O + trans-Tetradec-2-enoyl-CoA | cytosol | 4.2.1.17, 4.2.1.74 | g.244937.CDS.1146 or g.244937.CDS.2188 or g.244937.CDS.285 or g.244937.CDS.1036 | -
3-hydroxyacyl-CoA dehydrogenase (3-oxohexadecanoyl-CoA) | 3-oxopalmitoyl-CoA(4-) + H+ + NADH <=> (S)-3-Hydroxyhexadecanoyl-CoA + NAD+ | cytosol | 1.1.1.211, 1.1.1.35 | ((g.244937.CDS.1146 or g.244937.CDS.2433 or g.244937.CDS.1539) and unknown gene) or (g.244937.CDS.1146 or g.244937.CDS.2433 or g.244937.CDS.1539) | -
3-hydroxyacyl-CoA dehydratase (3-hydroxyhexadecanoyl-CoA) | (S)-3-Hydroxyhexadecanoyl-CoA <=> H2O + trans-Hexadec-2-enoyl-CoA | cytosol | 4.2.1.17, 4.2.1.74 | g.244937.CDS.1036 or g.244937.CDS.285 or g.244937.CDS.2188 or g.244937.CDS.1146 | -
3-hydroxyadipyl-CoA dehydrogenase (NADH) | (3S)-3-Hydroxyadipyl-CoA + NAD+ => H+ + NADH + 3-Oxoadipyl-CoA | cytosol | 1.1.1.157, 1.1.1.35 | (unknown gene and (g.244937.CDS.1146 or g.244937.CDS.2433 or g.244937.CDS.1539)) or (g.244937.CDS.1146 or g.244937.CDS.2433 or g.244937.CDS.1539) | -
beta-ketoacyl-ACP synthase | Acetyl-ACP + H+ + Malonyl-[acyl-carrier protein] => acyl carrier protein + Acetoacetyl-ACP + CO2 | cytosol | 2.3.1.-, 2.3.1.179, 2.3.1.180 | g.244937.CDS.1286 and g.244937.CDS.1197 | -
3-oxoacyl-[acyl-carrier-protein] reductase (n-C4:0) | Acetoacetyl-ACP + H+ + NADPH <=> (3R)-3-Hydroxyacyl-[acyl-carrier protein] + NADP+ | cytosol | 1.1.1.100 | g.244937.CDS.214 or g.244937.CDS.333 or g.244937.CDS.1273 or g.244937.CDS.1923 or g.244937.CDS.749 or g.244937.CDS.2235 or g.244937.CDS.630 | -
3-hydroxyacyl-[acyl-carrier-protein] dehydratase (n-C4:0) | (3R)-3-Hydroxyacyl-[acyl-carrier protein] => But-2-enoyl-[acyl-carrier protein] + H2O | cytosol | 4.2.1.58 | - | -
enoyl-[acyl-carrier-protein] reductase (NADH) (n-C4:0) | But-2-enoyl-[acyl-carrier protein] + H+ + NADH => Butyryl-ACP (n-C4:0ACP) + NAD+ | cytosol | 2.3.1.- | g.244937.CDS.1321 | -
3-oxoacyl-[acyl-carrier-protein] synthase (n-C6:0) | Butyryl-ACP (n-C4:0ACP) + H+ + Malonyl-[acyl-carrier protein] => 3-Oxohexanoyl-[acyl-carrier protein] + acyl carrier protein + CO2 | cytosol | 2.3.1.86 | g.244937.CDS.1286 and g.244937.CDS.1197 | -
3-oxoacyl-[acyl-carrier-protein] reductase (n-C6:0) | 3-Oxohexanoyl-[acyl-carrier protein] + H+ + NADPH <=> (R)-3-Hydroxyhexanoyl-[acyl-carrier protein] + NADP+ | cytosol | 1.1.1.100, 2.3.1.-, 2.3.1.85 | g.244937.CDS.214 or g.244937.CDS.333 or g.244937.CDS.1273 or g.244937.CDS.1923 or g.244937.CDS.749 or g.244937.CDS.2235 or g.244937.CDS.630 | -
3-hydroxyacyl-[acyl-carrier-protein] dehydratase (n-C6:0) | (R)-3-Hydroxyhexanoyl-[acyl-carrier protein] => H2O + trans-Hex-2-enoyl-[acyl-carrier protein] | cytosol | 2.3.1.-, 2.3.1.85, 2.3.1.86 | - | -
enoyl-[acyl-carrier-protein] reductase (NADH) (n-C6:0) | H+ + NADH + trans-Hex-2-enoyl-[acyl-carrier protein] => Hexanoyl-ACP (n-C6:0ACP) + NAD+ | cytosol | 2.3.1.- | g.244937.CDS.1321 | -
3-oxoacyl-[acyl-carrier-protein] synthase (n-C8:0) | H+ + Hexanoyl-ACP (n-C6:0ACP) + Malonyl-[acyl-carrier protein] => 3-Oxooctanoyl-[acyl-carrier protein] + acyl carrier protein + CO2 | cytosol | 2.3.1.86 | g.244937.CDS.1197 and g.244937.CDS.1286 | -
3-oxoacyl-[acyl-carrier-protein] reductase (n-C8:0) | 3-Oxooctanoyl-[acyl-carrier protein] + H+ + NADPH <=> (R)-3-Hydroxyoctanoyl-[acyl-carrier protein] + NADP+ | cytosol | 1.1.1.100, 2.3.1.-, 2.3.1.85 | g.244937.CDS.1273 or g.244937.CDS.1923 or g.244937.CDS.214 or g.244937.CDS.333 or g.244937.CDS.630 or g.244937.CDS.749 or g.244937.CDS.2235 | -
3-hydroxyacyl-[acyl-carrier-protein] dehydratase (n-C8:0) | (R)-3-Hydroxyoctanoyl-[acyl-carrier protein] => H2O + trans-Oct-2-enoyl-[acyl-carrier protein] | cytosol | 2.3.1.-, 2.3.1.85, 2.3.1.86 | - | -
enoyl-[acyl-carrier-protein] reductase (NADH) (n-C8:0) | H+ + NADH + trans-Oct-2-enoyl-[acyl-carrier protein] => NAD+ + Octanoyl-ACP (n-C8:0ACP) | cytosol | 2.3.1.- | g.244937.CDS.1321 | -
3-oxoacyl-[acyl-carrier-protein] synthase (n-C10:0) | H+ + Malonyl-[acyl-carrier protein] + Octanoyl-ACP (n-C8:0ACP) => 3-Oxodecanoyl-[acyl-carrier protein] + acyl carrier protein + CO2 | cytosol | 2.3.1.86 | g.244937.CDS.1197 and g.244937.CDS.1286 | -
3-oxoacyl-[acyl-carrier-protein] reductase (n-C10:0) | 3-Oxodecanoyl-[acyl-carrier protein] + H+ + NADPH <=> (R)-3-Hydroxydecanoyl-[acyl-carrier protein] + NADP+ | cytosol | 1.1.1.100, 2.3.1.-, 2.3.1.85 | g.244937.CDS.2235 or g.244937.CDS.749 or g.244937.CDS.630 or g.244937.CDS.214 or g.244937.CDS.333 or g.244937.CDS.1923 or g.244937.CDS.1273 | -
3-hydroxyacyl-[acyl-carrier-protein] dehydratase (n-C10:0) | (R)-3-Hydroxydecanoyl-[acyl-carrier protein] => H2O + trans-Dec-2-enoyl-[acyl-carrier protein] | cytosol | 2.3.1.-, 2.3.1.85, 2.3.1.86 | - | -
enoyl-[acyl-carrier-protein] reductase (NADH) (n-C10:0) | H+ + NADH + trans-Dec-2-enoyl-[acyl-carrier protein] => Decanoyl-ACP (n-C10:0ACP) + NAD+ | cytosol | 2.3.1.- | g.244937.CDS.1321 | -
3-oxoacyl-[acyl-carrier-protein] synthase (n-C12:0) | Decanoyl-ACP (n-C10:0ACP) + H+ + Malonyl-[acyl-carrier protein] => 3-Oxododecanoyl-[acyl-carrier protein] + acyl carrier protein + CO2 | cytosol | 2.3.1.86 | g.244937.CDS.1286 and g.244937.CDS.1197 | -
3-oxoacyl-[acyl-carrier-protein] reductase (n-C12:0) | 3-Oxododecanoyl-[acyl-carrier protein] + H+ + NADPH <=> (R)-3-Hydroxydodecanoyl-[acyl-carrier protein] + NADP+ | cytosol | 1.1.1.100, 2.3.1.-, 2.3.1.85 | g.244937.CDS.333 or g.244937.CDS.214 or g.244937.CDS.1923 or g.244937.CDS.1273 or g.244937.CDS.2235 or g.244937.CDS.749 or g.244937.CDS.630 | -
3-hydroxyacyl-[acyl-carrier-protein] dehydratase (n-C12:0) | (R)-3-Hydroxydodecanoyl-[acyl-carrier protein] => H2O + trans-Dodec-2-enoyl-[acyl-carrier protein] | cytosol | 2.3.1.-, 2.3.1.85, 2.3.1.86 | - | -
enoyl-[acyl-carrier-protein] reductase (NADH) (n-C12:0) | H+ + NADH + trans-Dodec-2-enoyl-[acyl-carrier protein] => Dodecanoyl-ACP (n-C12:0ACP) + NAD+ | cytosol | 2.3.1.- | g.244937.CDS.1321 | -

Subsystem: Fatty acid synthesis